# Cardiolipin Biosynthesis CL(a-13:0/i-21:0/i-16:0/a-13:0)[rac] (SMP0482420)

Organism: Homo sapiens
Category: Metabolite Pathway / Metabolic

## Description
Cardiolipin (CL) is an important component of the inner mitochondrial membrane where it constitutes about 20% of the total lipid composition. It is essential for the optimal function of numerous enzymes that are involved in mitochondrial energy metabolism (Wikipedia). Cardiolipin biosynthesis occurs mainly in the mitochondria, but there also exists an alternative synthesis route for CDP-diacylglycerol that takes place in the endoplasmic reticulum. This second route may supplement this pathway. All membrane-localized enzymes are coloured dark green in the image. First, dihydroxyacetone phosphate (or glycerone phosphate) from glycolysis is used by the cytosolic enzyme glycerol-3-phosphate dehydrogenase [NAD(+)] to synthesize sn-glycerol 3-phosphate. Second, the mitochondrial outer membrane enzyme glycerol-3-phosphate acyltransferase esterifies an acyl-group to the sn-1 position of sn-glycerol 3-phosphate to form 1-acyl-sn-glycerol 3-phosphate (lysophosphatidic acid or LPA). Third, the enzyme 1-acyl-sn-glycerol-3-phosphate acyltransferase converts LPA into phosphatidic acid (PA or 1,2-diacyl-sn-glycerol 3-phosphate) by esterifying an acyl-group to the sn-2 position of the glycerol backbone. PA is then transferred to the inner mitochondrial membrane to continue cardiolipin synthesis. Fourth, magnesium-dependent phosphatidate cytidylyltransferase catalyzes the conversion of PA into CDP-diacylglycerol. Fifth, CDP-diacylglycerol--glycerol-3-phosphate 3-phosphatidyltransferase synthesizes phosphatidylglycerophosphate (PGP). Sixth, phosphatidylglycerophosphatase and protein-tyrosine phosphatase dephosphorylates PGP to form phosphatidylglycerol (PG). Last, cardiolipin synthase catalyzes the synthesis of cardiolipin by transferring a phosphatidyl group from a second CDP-diacylglycerol to PG. It requires a divalent metal cation cofactor.

## Reactions among these elements
1. Dihydroxyacetone phosphate + NADH => Glycerol 3-phosphate + NAD; enzyme: Glycerol-3-phosphate dehydrogenase [NAD(+)], cytoplasmic (GPD1)
2. Anteisotridecanoyl-CoA + Glycerol 3-phosphate => Coenzyme A + LysoPA(a-13:0/0:0); enzyme: Glycerol-3-phosphate acyltransferase (GPAM)
3. LysoPA(a-13:0/0:0) + Isoheneicosanoyl-CoA => PA(a-13:0/i-21:0) + Coenzyme A; enzyme: 1-Acyl-sn-glycerol-3-phosphate acyltransferase epsilon (AGPAT5)
4. Cytidine triphosphate + PA(a-13:0/i-21:0) => Pyrophosphate + CDP-DG(a-13:0/i-21:0); enzyme: Phosphatidate cytidylyltransferase 2 (CDS2)
5. CDP-DG(a-13:0/i-21:0) + Glycerol 3-phosphate => PGP(a-13:0/i-21:0) + Cytidine monophosphate; enzyme: CDP-diacylglycerol--glycerol-3-phosphate 3-phosphatidyltransferase, mitochondrial (PGS1)

## Proteins
Glycerol-3-phosphate dehydrogenase [NAD(+)], cytoplasmic (GPD1, P21695); 1-Acyl-sn-glycerol-3-phosphate acyltransferase epsilon (AGPAT5, Q9NUQ2); Phosphatidate cytidylyltransferase 2 (CDS2, O95674); CDP-diacylglycerol--glycerol-3-phosphate 3-phosphatidyltransferase, mitochondrial (PGS1, Q32NB8); Phosphatidylglycerophosphatase and protein-tyrosine phosphatase 1 (PTPMT1, Q8WUK0); Cardiolipin synthase (CRLS1, Q9UJA2); Glycerol-3-phosphate acyltransferase

## Genes in the diagram
GPAM

## Metabolites
Anteisotridecanoyl-CoA; CDP-DG(a-13:0/i-21:0); CDP-DG(i-16:0/a-13:0); Coenzyme A; Cytidine monophosphate; Cytidine triphosphate; Dihydroxyacetone phosphate; Glycerol 3-phosphate; Hydrogen Ion; Isoheneicosanoyl-CoA; LysoPA(a-13:0/0:0); NAD; NADH; PA(a-13:0/i-21:0); PG(16:0/16:0); PGP(a-13:0/i-21:0); Phosphate; Pyrophosphate; Water

## References
PMID 16678169, PMID 21173190, PMID 22409430, PMID 16460752, PMID 18238778, PMID 24549054, PMID 7772607, PMID 14702039, PMID 17974005